One subsystem of M_tuberculosis_iNJ661m (ankueken/network_reduction_by_balanced_complexes), a genome-scale metabolic model of Mycobacterium tuberculosis H37Rv: 15 reactions and 9 genes.
The model file names no subsystems; reactions are grouped by the subsystem or pathway that their identifiers have in BiGG, VMH, KEGG or MetaCyc, so a group may be only a fragment of its pathway.

1. glucose 6 phosphate dehydrogenase
   D-Glucose-6-phosphate + Nicotinamide-adenine-dinucleotide-phosphate -> 6-phospho-D-glucono-1-5-lactone + H + Nicotinamide-adenine-dinucleotide-phosphate-reduced  (cytoplasm)
   Genes: zwf2 [Rv1447c] or zwf1 [Rv1121]

2. 6 phosphogluconolactonase, EC 3.1.1.31
   6-phospho-D-glucono-1-5-lactone + H2O -> 6-Phospho-D-gluconate + H  (cytoplasm)
   Genes: devB [Rv1445c]

3. phosphogluconate dehydrogenase, EC 1.1.1.351, 1.1.1.44
   6-Phospho-D-gluconate + Nicotinamide-adenine-dinucleotide-phosphate -> CO2 + Nicotinamide-adenine-dinucleotide-phosphate-reduced + D-Ribulose-5-phosphate  (cytoplasm)
   Genes: gnd1 [Rv1844c] or gnd2 [Rv1122]

4. ribulose 5 phosphate 3 epimerase, EC 5.1.3.1
   D-Ribulose-5-phosphate -> D-Xylulose-5-phosphate  (cytoplasm)
   Genes: rpe [Rv1408]

5. transketolase, EC 2.2.1.1
   alpha-D-Ribose-5-phosphate + D-Xylulose-5-phosphate -> Glyceraldehyde-3-phosphate + Sedoheptulose-7-phosphate  (cytoplasm)
   Genes: tkt [Rv1449c]

6. transaldolase, EC 2.2.1.2
   Glyceraldehyde-3-phosphate + Sedoheptulose-7-phosphate -> D-Erythrose-4-phosphate + D-Fructose-6-phosphate  (cytoplasm)
   Genes: tal [Rv1448c]

7. transketolase, EC 2.2.1.1
   D-Erythrose-4-phosphate + D-Xylulose-5-phosphate -> D-Fructose-6-phosphate + Glyceraldehyde-3-phosphate  (cytoplasm)
   Genes: tkt [Rv1449c]

8. transaldolase, EC 2.2.1.2
   D-Erythrose-4-phosphate + D-Fructose-6-phosphate -> Glyceraldehyde-3-phosphate + Sedoheptulose-7-phosphate  (cytoplasm)
   Genes: tal [Rv1448c]

9. transketolase, EC 2.2.1.1
   Glyceraldehyde-3-phosphate + Sedoheptulose-7-phosphate -> alpha-D-Ribose-5-phosphate + D-Xylulose-5-phosphate  (cytoplasm)
   Genes: tkt [Rv1449c]

10. ribose 5 phosphate isomerase, EC 5.3.1.6
   alpha-D-Ribose-5-phosphate -> D-Ribulose-5-phosphate  (cytoplasm)
   Genes: rpiB [Rv2465c]

11. ribose 5 phosphate isomerase, EC 5.3.1.6
   D-Ribulose-5-phosphate -> alpha-D-Ribose-5-phosphate  (cytoplasm)
   Genes: rpiB [Rv2465c]

12. ribulose 5 phosphate 3 epimerase, EC 5.1.3.1
   D-Xylulose-5-phosphate -> D-Ribulose-5-phosphate  (cytoplasm)
   Genes: rpe [Rv1408]

13. transketolase, EC 2.2.1.1
   D-Fructose-6-phosphate + Glyceraldehyde-3-phosphate -> D-Erythrose-4-phosphate + D-Xylulose-5-phosphate  (cytoplasm)
   Genes: tkt [Rv1449c]

14. arabinose isomerase
   D-Arabinose -> D-Ribulose  (cytoplasm)

15. arabinose isomerase
   D-Ribulose -> D-Arabinose  (cytoplasm)

Subsystem: Pentose phosphate pathway